Glyoxylate and dicarboxylate metabolism in Moraxella catarrhalis
Subsystem of 480.217 (emmamglass/ProbioticsAndWomensHealth), a genome-scale metabolic model of Moraxella catarrhalis. It holds 10 reactions and 16 genes.
The model file names no subsystems; reactions are grouped by the subsystem or pathway that their identifiers have in BiGG, VMH, KEGG or MetaCyc, so a group may be only a fragment of its pathway.
Identifiers like mct:MCR_0365 are KEGG genes, often of other species, which seem to stand in for this genome's matching genes.

- 2-Phosphoglycolate + H2O => Phosphate + Glycolate in the cytosol. Phosphoglycolate Phosphatase, Glyoxysomal (EC 3.1.3.18), encoded by mct:MCR_0365 or hch:HCH_06113.
- NAD + Glycolate <=> Glyoxalate + NADH + H+ in the cytosol. Glycolate dehydrogenase (NAD) (EC 1.1.1.26, 1.1.1.29, 1.1.99.14), encoded by mcat:MC25239_01463.
- D-threo-Isocitric acid <=> Succinate + Glyoxalate in the cytosol. ICL (EC 4.1.3.1), encoded by mboi:DQF64_05875.
- O2 + Glycolate => H2O2 + Glyoxalate in the cytosol. (S)-2-Hydroxy-Acid Oxidase (EC 1.1.3.15), encoded by tta:Theth_0349.
- 2 H2O2 => 2 H2O + O2 in the cytosol. CAT (EC 1.11.1.21, 1.11.1.6), encoded by mcs:DR90_463.
- (R)-3-Hydroxybutanoyl-CoA <=> H2O + Crotonyl-CoA in the cytosol. (3R)-3-Hydroxybutanoyl-CoA hydro-lyase (EC 4.2.1.55), encoded by beo:BEH_17055.
- H2O + 10-Formyltetrahydrofolate <=> Formate + H+ + Tetrahydrofolate in the cytosol. Formyltetrahydrofolate Hydrolase (EC 3.5.1.10), encoded by moi:MOVS_07430.
- NAD + Formate => NADH + CO2 in the cytosol. Nad+ Oxidoreductase (EC 1.17.1.9, 1.2.1.2), encoded by mfa:Mfla_0722.
- Glycine + Tetrahydrofolate + NAD <=> NH3 + 5-10-Methylenetetrahydrofolate + NADH + CO2 in the cytosol. Aminomethyltransferase (EC 1.4.4.2, 1.8.1.4, 2.1.2.10), encoded by lba:Lebu_0545 or halj:G9465_05670 or mbl:AAX09_03335 or mct:MCR_0073 or mbl:AAX09_03315 or mct:MCR_1283.
- H2O + NAD + Glycolaldehyde => NADH + 2 H+ + Glycolate in the cytosol. Glycolaldehyde Dehydrogenase (EC 1.2.1.21), encoded by aff:H3L97_05900.